One subsystem of gapfilled_cpd11463_c0 (C-CoMP-STC/GEM-mit1002), a genome-scale metabolic model of an organism or community that the file does not name: 11 reactions and 9 genes.
The model file names no subsystems; reactions are grouped by the subsystem or pathway that their identifiers have in BiGG, VMH, KEGG or MetaCyc, so a group may be only a fragment of its pathway.

1. N-acetylmuramate 6-phosphate hydro-lyase (N-acetyl-D-glucosamine 6-phosphate forming), EC 4.2.1.126
   H2O + MurNAc 6-phosphate <-> H+ + D-Lactate + N-Acetyl-D-glucosamine 6-phosphate  (cytosol)
   Genes: 526

2. N-Acetyl-D-glucosamine-6-phosphate amidohydrolase, EC 3.5.1.25
   H2O + N-Acetyl-D-glucosamine 6-phosphate <-> Acetate + D-Glucosamine phosphate  (cytosol)
   Genes: 887

3. D-Glucosamine 1-phosphate 1,6-phosphomutase, EC 5.4.2.10
   D-Glucosamine1-phosphate <-> D-Glucosamine phosphate  (cytosol)
   Genes: 1790

4. ATP:D-glucosamine 6-phosphotransferase, EC 2.7.1.1, 2.7.1.8
   ATP + GLUM <-> ADP + H+ + D-Glucosamine phosphate  (cytosol)

5. ATP:N-acetyl-D-glucosamine 6-phosphotransferase, EC 2.7.1.59
   ATP + N-Acetyl-D-glucosamine <-> ADP + H+ + N-Acetyl-D-glucosamine 6-phosphate  (cytosol)

6. phosphoenolpyruvate:N-acetyl-D-mannosamine C-(1-carboxyvinyl)transferase (phosphate-hydrolysing, 2-carboxy-2-oxoethyl-forming), EC 2.5.1.56, 4.1.3.19
   H2O + Phosphoenolpyruvate + N-Acetyl-D-mannosamine -> Phosphate + Neu5Ac  (cytosol)
   Genes: 1045

7. UDP-N-acetylmuramate:NADP+ oxidoreductase, EC 1.1.1.158, 1.3.1.98
   NADP + UDP-MurNAc <-> NADPH + H+ + UDP-N-acetylglucosamine enolpyruvate  (cytosol)
   Genes: 3424

8. chitobiose N-acetylglucosaminohydrolase, EC 3.2.1.52
   H2O + Chitobiose -> 2 N-Acetyl-D-glucosamine  (cytosol)
   Genes: 1578 or 523

9. Acetyl-CoA:D-glucosamine-1-phosphate N-acetyltransferase, EC 2.3.1.157
   Acetyl-CoA + D-Glucosamine1-phosphate -> CoA + H+ + N-Acetyl-D-glucosamine1-phosphate  (cytosol)
   Genes: 3778 and 3778

10. UTP:N-acetyl-alpha-D-glucosamine-1-phosphate uridylyltransferase, EC 2.7.7.23
   UTP + N-Acetyl-D-glucosamine1-phosphate -> PPi + UDP-N-acetylglucosamine  (cytosol)
   Genes: 3778 and 3778

11. Phosphoenolpyruvate:UDP-N-acetyl-D-glucosamine 1-carboxyvinyl-transferase, EC 2.5.1.7
   UDP-N-acetylglucosamine + Phosphoenolpyruvate -> Phosphate + UDP-N-acetylglucosamine enolpyruvate  (cytosol)
   Genes: 820

Subsystem: Amino sugar and nucleotide sugar metabolism